One subsystem of KBase model GCF_000231405.2, a genome-scale metabolic model of Desulfitobacterium metallireducens DSM 15288: 7 reactions and 6 genes.
The model file names no subsystems; reactions are grouped by the subsystem or pathway that their identifiers have in BiGG, VMH, KEGG or MetaCyc, so a group may be only a fragment of its pathway.

1. propanoyl-CoA:formate C-propanoyltransferase, EC 2.3.1.-, 2.3.1.54
   CoA + 2-Oxobutyrate ⇌ Formate + Propionyl-CoA  (cytosol)
   Genes: DESME_RS02640

2. propanoyl-CoA:phosphate propanoyltransferase, EC 2.3.1.-, 2.3.1.222, 2.3.1.8
   Phosphate + Propionyl-CoA ⇌ CoA + Propionyl phosphate  (cytosol)
   Genes: DESME_RS11670

3. ATP:propanoate phosphotransferase, EC 2.7.2.1, 2.7.2.15
   ATP + Propionate ⇌ ADP + Propionyl phosphate  (cytosol)
   Genes: DESME_RS11310

4. Propanoate:CoA ligase (ADP-forming), EC 6.2.1.13
   ATP + CoA + Propionate ⇌ ADP + Phosphate + Propionyl-CoA  (cytosol)
   Genes: DESME_RS01595

5. ATP:propanoate adenylyltransferase, EC 6.2.1.1, 6.2.1.17
   PPi + Propionyladenylate → ATP + Propionate  (cytosol)
   Genes: DESME_RS01595

6. Propionyladenylate:CoA propionyltransferase, EC 6.2.1.1, 6.2.1.17
   CoA + Propionyladenylate → AMP + H+ + Propionyl-CoA  (cytosol)
   Genes: DESME_RS01595

7. Acetoacetyl-CoA:acetate CoA-transferase, EC 2.8.3.-, 2.8.3.8
   Acetate + Acetoacetyl-CoA ⇌ Acetyl-CoA + Acetoacetate  (cytosol)
   Genes: DESME_RS03090 and DESME_RS03175

Genes: DESME_RS02640, DESME_RS11670, DESME_RS01595, DESME_RS11310, DESME_RS03090, DESME_RS03175

Subsystem: Propanoate metabolism